One subsystem of mitomodels (opencobra/cobratoolbox), a genome-scale metabolic model of Homo sapiens: 47 reactions and 50 genes.

1. Succinyl-CoA:glycine C-succinyl-transferase(decarboxylating) EC:2.3.1.37
   Glycine + Succinyl-CoA ⇌ Coenzyme A + 2-Amino-3-oxoadipate  (mitochondrion)
   Genes: ALAS1 or ALAS2
   Evidence: PMID 7592562

2. Succinyl-CoA:glycine C-succinyl-transferase(decarboxylating) EC:2.3.1.37
   proton + 2-Amino-3-oxoadipate ⇌ carbon dioxide + 5-Amino-4-oxopentanoate  (mitochondrion)
   Genes: ALAS1 or ALAS2
   Evidence: PMID 7592562

3. Glycerol:NADP+ oxidoreductase Glycerolipid metabolism EC:1.1.1.72 EC:1.1.1.2
   Nicotinamide adenine dinucleotide phosphate + Glycerol → proton + Nicotinamide adenine dinucleotide phosphate - reduced + D-Glyceraldehyde  (mitochondrion)
   Genes: AKR1B1 or AKR1A1
   Evidence: PMID 11716357, 6753936, 6815419, 8916913, 9693960

4. D-Glyceraldehyde:NAD+ oxidoreductase Glycerolipid metabolism EC:1.2.1.3
   Water + Nicotinamide adenine dinucleotide + D-Glyceraldehyde → 2 proton + Nicotinamide adenine dinucleotide - reduced + D-glycerate  (mitochondrion)
   Genes: ALDH3A2 or ALDH2 or ALDH1B1 or ALDH9A1 or ALDH7A1
   Evidence: PMID 12705826, 170276, 6189823, 6285247, 8155713

5. ATP:(R)-glycerate 3-phosphotransferase Glycine, serine and threonine metabolism EC:2.7.1.31
   ATP + D-glycerate → proton + ADP + 3-Phospho-D-glycerate  (mitochondrion)
   Genes: GLYCTK
   Evidence: PMID 16753811, 216417, 2537226, 6252205

6. citrate hydro-lyase Citrate cycle (TCA cycle) / Glyoxylate and dicarboxylate metabolism EC:4.2.1.4
   Citrate ⇌ Water + cis-aconitate(3-)  (mitochondrion)
   Genes: ACO2 or ACO1
   Evidence: PMID 15263083, 16511074

7. isocitrate hydro-lyase Citrate cycle (TCA cycle) / Glyoxylate and dicarboxylate metabolism EC:4.2.1.3
   Isocitrate ⇌ Water + cis-aconitate(3-)  (mitochondrion)
   Genes: ACO2 or ACO1
   Evidence: PMID 15263083, 16511074

8. Propanoate:CoA ligase (AMP-forming) Propanoate metabolism EC:6.2.1.1 EC:6.2.1.17
   proton + ATP + propionate → Diphosphate + Propinol adenylate  (mitochondrion)
   Genes: ACSS3 or ACSS2 or ACSS1
   Evidence: PMID 10843999, 1924964, 2009071, 2884217, 7341659 Closed in the default model.

9. Propinol adenylate:CoA ligase (AMP-forming) Propanoate metabolism EC:6.2.1.17
   Coenzyme A + Propinol adenylate → 2 proton + Propanoyl-CoA + AMP  (mitochondrion)
   Genes: ACSS3 or ACSS2 or ACSS1
   Evidence: PMID 10843999, 1924964, 2009071, 2884217, 7341659 Closed in the default model.

10. Propanoyl-CoA:(acceptor) 2,3-oxidoreductase beta-Alanine metabolism EC:1.3.3.6 EC:1.3.99.3
   Propanoyl-CoA + ubiquinone-10 → Ubiquinol-10 + acryloyl-CoA(4-)  (mitochondrion)
   Genes: ACADM
   Evidence: PMID 10502673, 3597357, 4062874

11. pyruvate:[dihydrolipoyllysine-residue acetyltransferase]-lipoyllysine 2-oxidoreductase (decarboxylating, acceptor-acetylating) EC:1.2.4.1
   proton + pyruvate + lipoamide → carbon dioxide + S-Acetyldihydrolipoamide  (mitochondrion)
   Genes: (PDHA1 and PDHB) or PDHA2
   Evidence: PMID 18032470, 2323578, 2748588

12. acetyl-CoA:enzyme N6-(dihydrolipoyl)lysine S-acetyltransferase Glycolysis / Gluconeogenesis / Alanine and aspartate metabolism / Pyruvate metabolism EC:2.3.1.12
   Coenzyme A + S-Acetyldihydrolipoamide → Acetyl-CoA + dihydrolipoamide  (mitochondrion)
   Genes: DLAT
   Evidence: PMID 12108679, 14741190

13. succinyl-CoA:enzyme N6-(dihydrolipoyl)lysine S-succinyltransferase Citrate cycle (TCA cycle) EC:2.3.1.61
   Succinyl-CoA + dihydrolipoamide ⇌ Coenzyme A + S-Succinyldihydrolipoamide  (mitochondrion)
   Genes: DLST
   Evidence: PMID 8076640, 9620315

14. 2-oxoglutarate dehydrogenase E1 component Citrate cycle (TCA cycle) EC:1.2.4.2
   lipoamide + 3-Carboxy-1-hydroxypropyl-ThPP ⇌ Thiamine diphosphate + S-Succinyldihydrolipoamide  (mitochondrion)
   Genes: OGDH
   Evidence: PMID 10676873

15. 2-oxoglutarate dehydrogenase E1 component Citrate cycle (TCA cycle) EC:1.2.4.2
   proton + 2-Oxoglutarate + Thiamine diphosphate → carbon dioxide + 3-Carboxy-1-hydroxypropyl-ThPP  (mitochondrion)
   Genes: OGDH
   Evidence: PMID 10676873, 3207422

16. 3-methyl-2-oxobutanoate:[dihydrolipoyllysine-residue (2-methylpropanoyl)transferase] lipoyllysine 2-oxidoreductase (decarboxylating, acceptor-2-methylpropanoylating) EC:1.2.4.4
   proton + 3-methyl-2-oxobutanoate + lipoamide → carbon dioxide + S-(2-Methylpropanoyl)-dihydrolipoamide  (mitochondrion)
   Genes: BCKDHA and BCKDHB and TMEM91
   Evidence: PMID 11839747, 12387880, 15576032

17. 4-methyl-2-oxopentanoate:[dihydrolipoyllysine-residue (2-methylpropanoyl)transferase] lipoyllysine 2-oxidoreductase (decarboxylating, acceptor-2-methylpropanoylating) EC:1.2.4.4
   proton + 4-methyl-2-oxopentanoate + lipoamide → carbon dioxide + S-(3-Methylbutanoyl)-dihydrolipoamide  (mitochondrion)
   Genes: BCKDHA and BCKDHB and TMEM91
   Evidence: PMID 11839747, 12387880, 15576032

18. 3-methylbutanoyl-CoA:enzyme N6-(dihydrolipoyl)lysine S-(3-methylbutanoyl)transferase Valine, leucine and isoleucine degradation EC:2.3.1.168
   Coenzyme A + S-(3-Methylbutanoyl)-dihydrolipoamide → Isovaleryl-CoA + dihydrolipoamide  (mitochondrion)
   Genes: DBT
   Evidence: PMID 1943690

19. Isocitrate:NADP+ oxidoreductase (decarboxylating) Citrate cycle (TCA cycle) EC:1.1.1.42
   Nicotinamide adenine dinucleotide phosphate + Isocitrate → proton + Nicotinamide adenine dinucleotide phosphate - reduced + oxalatosuccinate(3-)  (mitochondrion)
   Genes: IDH1 or IDH2
   Evidence: PMID 10521434, 16489927, 9866202

20. Oxalosuccinate:NADP+ oxidoreductase (decarboxylating) Citrate cycle (TCA cycle) EC:1.1.1.42
   proton + oxalatosuccinate(3-) → 2-Oxoglutarate + carbon dioxide  (mitochondrion)
   Genes: (IDH3G and IDH3B and IDH3A) or IDH1 or IDH2
   Evidence: PMID 16489927, 9866202

21. 2-oxoglutarate:[dihydrolipoyllysine-residue succinyltransferase]-lipoyllysine 2-oxidoreductase (decarboxylating, acceptor-succinylating) EC:1.2.4.2
   proton + 2-Oxoglutarate + lipoamide → carbon dioxide + S-Succinyldihydrolipoamide  (mitochondrion)
   Genes: OGDH
   Evidence: PMID 10676873

22. EC:1.1.1.42
   Nicotinamide adenine dinucleotide + Isocitrate ⇌ proton + Nicotinamide adenine dinucleotide - reduced + oxalatosuccinate(3-)  (mitochondrion)
   Genes: (IDH3G and IDH3B and IDH3A) or IDH1 or IDH2
   Evidence: PMID 10521434, 16489927, 18484410, 9866202

23. 2-Oxoadipate:lipoamde 2-oxidoreductase(decarboxylating and acceptor-succinylating) Lysine degradation EC:1.2.4.2
   proton + 2-oxoadipate(2-) + lipoamide → carbon dioxide + S-Glutaryldihydrolipoamide  (mitochondrion)
   Genes: OGDH
   Evidence: PMID 10676873

24. Glutaryl-CoA:dihydrolipoamide S-succinyltransferase Lysine degradation EC:2.3.1.61
   Coenzyme A + S-Glutaryldihydrolipoamide → glutaryl-CoA(5-) + dihydrolipoamide  (mitochondrion)
   Genes: DLST
   Evidence: PMID 9620315

25. Phenylacetaldehyde:NAD+ oxidoreductase Phenylalanine metabolism / Styrene degradation EC:1.2.1.5 EC:1.2.1.39
   Water + Nicotinamide adenine dinucleotide + phenylacetaldehyde → 2 proton + Nicotinamide adenine dinucleotide - reduced + phenylacetate  (mitochondrion)
   Genes: ALDH3B1 or ALDH3A1 or ALDH3B2 or ALDH1A3
   Evidence: PMID 15230339

26. Aldehyde:NADP+ oxidoreductase Phenylalanine metabolism EC:1.2.1.5
   Water + Nicotinamide adenine dinucleotide phosphate + phenylacetaldehyde → 2 proton + Nicotinamide adenine dinucleotide phosphate - reduced + phenylacetate  (mitochondrion)
   Genes: ALDH3B1 or ALDH3A1 or ALDH3B2 or ALDH1A3
   Evidence: PMID 17379813, 18621017

27. (S)-3-Methyl-2-oxopentanoate:[dihydrolipoyllysine-residue (2-methylpropanoyl)transferase] lipoyllysine 2-oxidoreductase (decarboxylating, acceptor-2-methylpropanoylating) EC:1.2.4.4
   proton + 3-methyl-2-oxopentanoate + lipoamide → carbon dioxide + S-(2-Methylbutanoyl)-dihydrolipoamide  (mitochondrion)
   Genes: BCKDHA and BCKDHB and TMEM91
   Evidence: PMID 11839747, 12387880, 15576032

28. (S)-2-methylbutanoyl-CoA:enzyme N6-(dihydrolipoyl)lysine S-(2-methylbutanoyl)transferase Valine, leucine and isoleucine degradation EC:2.3.1.168
   Coenzyme A + S-(2-Methylbutanoyl)-dihydrolipoamide → 2-methylbutanoyl-CoA(4-) + dihydrolipoamide  (mitochondrion)
   Genes: DBT
   Evidence: PMID 1943690

29. (S)-3-Hydroxyhexadecanoyl-CoA hydro-lyase Fatty acid elongation in mitochondria / Fatty acid metabolism EC:4.2.1.17
   Water + trans-Hexadec-2-enoyl-CoA → (S)-3-Hydroxyhexadecanoyl-CoA  (mitochondrion)
   Genes: HADHA and EHHADH and ECHS1
   Evidence: PMID 8012501, 8188243

30. 3,4-Dihydroxymandelaldehyde:NAD+ oxidoreductase Tyrosine metabolism EC:1.2.1.5
   Water + Nicotinamide adenine dinucleotide + 3,4-Dihydroxymandelaldehyde ⇌ 2 proton + Nicotinamide adenine dinucleotide - reduced + 3,4-Dihydroxymandelate  (mitochondrion)
   Genes: ALDH3B1 or ALDH3A1 or ALDH3B2 or ALDH1A3
   Evidence: PMID 10424772, 11958479, 3466164

31. 3,4-Dihydroxymandelaldehyde:NADP+ oxidoreductase Tyrosine metabolism EC:1.2.1.5
   Water + Nicotinamide adenine dinucleotide phosphate + 3,4-Dihydroxymandelaldehyde → 2 proton + Nicotinamide adenine dinucleotide phosphate - reduced + 3,4-Dihydroxymandelate  (mitochondrion)
   Genes: ALDH3B1 or ALDH3A1 or ALDH3B2 or ALDH1A3
   Evidence: PMID 11790142, 12604221

32. 3-Methoxy-4-hydroxyphenylacetaldehyde:NAD+ oxidoreductase Tyrosine metabolism EC:1.2.1.5
   Water + Nicotinamide adenine dinucleotide + (4-hydroxy-3-methoxyphenyl)acetaldehyde ⇌ 2 proton + Nicotinamide adenine dinucleotide - reduced + Homovanillate  (mitochondrion)
   Genes: ALDH3B1 or ALDH3A1 or ALDH3B2 or ALDH1A3
   Evidence: PMID 17379813, 18621017

33. 3-Methoxy-4-hydroxyphenylacetaldehyde:NADP+ oxidoreductase Tyrosine metabolism EC:1.2.1.5
   Water + Nicotinamide adenine dinucleotide phosphate + (4-hydroxy-3-methoxyphenyl)acetaldehyde → 2 proton + Nicotinamide adenine dinucleotide phosphate - reduced + Homovanillate  (mitochondrion)
   Genes: ALDH3B1 or ALDH3A1 or ALDH3B2 or ALDH1A3
   Evidence: PMID 1898068

34. 3-Methoxy-4-hydroxyphenylglycolaldehyde:NAD+ oxidoreductase Tyrosine metabolism EC:1.2.1.5
   Water + Nicotinamide adenine dinucleotide + 3-Methoxy-4-hydroxyphenylglycolaldehyde ⇌ 2 proton + Nicotinamide adenine dinucleotide - reduced + 3-Methoxy-4-hydroxymandelate  (mitochondrion)
   Genes: ALDH3B1 or ALDH3A1 or ALDH3B2 or ALDH1A3
   Evidence: PMID 17379813, 18621017

35. 3-Methoxy-4-hydroxyphenylglycolaldehyde:NADP+ oxidoreductase Tyrosine metabolism EC:1.2.1.5
   Water + Nicotinamide adenine dinucleotide phosphate + 3-Methoxy-4-hydroxyphenylglycolaldehyde → 2 proton + Nicotinamide adenine dinucleotide phosphate - reduced + 3-Methoxy-4-hydroxymandelate  (mitochondrion)
   Genes: ALDH3B1 or ALDH3A1 or ALDH3B2 or ALDH1A3
   Evidence: PMID 17379813, 18621017

36. 3-Hydroxy-2-methylpropanoyl-CoA hydrolase EC:3.1.2.4
   Water + 3-hydroxy-2-methylpropanoyl-CoA(4-) → proton + Coenzyme A + 3-hydroxy-2-methylpropanoate  (mitochondrion)
   Genes: HIBCH
   Evidence: PMID 11580916, 8188708

37. Citrate oxaloacetate-lyase ((pro-3S)-CH2COO- -->acetate) Citrate cycle (TCA cycle) EC:4.1.3.6
   Citrate ⇌ acetate + Oxaloacetate  (mitochondrion)
   Evidence: PMID 11741334

38. Postulated transport reaction, EC 6.2.1.3
   Flavin adenine dinucleotide reduced [mitochondrion] + Flavin adenine dinucleotide oxidized [cytosol] → Flavin adenine dinucleotide oxidized [mitochondrion] + Flavin adenine dinucleotide reduced [cytosol]
   Evidence: PMID 8584017 Closed in the default model.

39. Virtual reaction/potential definition
   Water + ATP → ADP + hydrogenphosphate + ATP-energy  (mitochondrion)
   Evidence: PMID 17466261 Closed in the default model.

40. Virtual reaction/potential definition
   Nicotinamide adenine dinucleotide - reduced → Nicotinamide adenine dinucleotide + NADH-redox-potential  (mitochondrion)
   Evidence: PMID 17466261 Closed in the default model.

41. Virtual reaction/potential definition
   Nicotinamide adenine dinucleotide phosphate - reduced → Nicotinamide adenine dinucleotide phosphate + NADPH-redox-potential  (mitochondrion)
   Evidence: PMID 17466261 Closed in the default model.

42. EC:1.3.3.6
   Butanoyl-CoA + ubiquinone-10 → crotonoyl-CoA(4-) + Ubiquinol-10  (mitochondrion)
   Genes: ACOX3 or ACOX1
   Evidence: PMID 17603022, 1774065, 3597357, 6240978, 7876265

43. L-proline:(acceptor) oxidoreductase Arginine and proline metabolism EC:1.5.99.8
   Ubiquinol-10 + L-proline ⇌ 5 proton + ubiquinone-10 + 1-Pyrroline-5-carboxylate  (mitochondrion)
   Genes: PRODH
   Evidence: PMID 18506409

44. EC:2.3.1.16, EC 2.3.1.86
   Coenzyme A + 3-oxolaur-cis-5-enoyl-CoA → Acetyl-CoA + cis-dodec-3-enoyl-CoA(4-)  (mitochondrion)
   Genes: HADHB and (ACAA2 or ACAA1) Closed in the default model.

45. 2-Deoxyuridine 5-diphosphate:oxidized-thioredoxin 2-oxidoreductase Pyrimidine metabolism EC:1.17.4.1
   Water + dADP + Oxidized thioredoxin → ADP + Reduced thioredoxin  (mitochondrion)
   Genes: RRM2B and RRM1 and RRM2
   Evidence: PMID 5553404, 5671058

46. NADPH:oxidized-thioredoxin oxidoreductase Pyrimidine metabolism EC:1.8.1.9
   Nicotinamide adenine dinucleotide phosphate + Reduced thioredoxin → proton + Nicotinamide adenine dinucleotide phosphate - reduced + Oxidized thioredoxin  (mitochondrion)
   Genes: TXNRD2 or TXNRD1
   Evidence: PMID 5553404, 5671058

47. 2-Deoxyuridine 5-diphosphate:oxidized-thioredoxin 2-oxidoreductase Pyrimidine metabolism EC:1.17.4.1
   Water + dGDP + Oxidized thioredoxin → GDP + Reduced thioredoxin  (mitochondrion)
   Genes: RRM2B and RRM1 and RRM2
   Evidence: PMID 5553404, 5671058

Subsystem: Unassigned